AGORA2 Escherichia coli O104 H4 str TY 2482: Drug metabolism
Organism: Escherichia coli O104 H4 str TY 2482
185 reactions and 4 genes.

- 1-hydroxy S-ibuprofen-glucuronide + Water → 1-hydroxy S-ibuprofen + D-glucuronate + proton in the cytosol. 1-hydroxy S-ibuprofen beta-glucuronidase, encoded by 1038844.18.741_56.peg.
- 1-OH-midazolam-glucuronide + Water → 1-OH-midazolam + D-glucuronate in the cytosol. 1-OH-midazolam-glucuronide beta-glucuronidase, encoded by 1038844.18.741_56.peg.
- 2-hydroxy-atorvastatin-acyl-glucuronide + Water → 2-hydroxy-atorvastatin-acid / ortho-hydroxy-atorvastatin acid + D-glucuronate + proton in the cytosol. 2-hydroxy-atorvastatin-acyl-glucuronide beta-glucuronidase, encoded by 1038844.18.741_56.peg.
- 2-hydroxy-atorvastatin-lactone-glucuronide + Water → 2-hydroxy-atorvastatin-lactone / ortho-hydroxy-atorvastatin lactone + D-glucuronate in the cytosol. 2-hydroxy-atorvastatin-lactone-glucuronide beta-glucuronidase, encoded by 1038844.18.741_56.peg.
- 2-hydroxy S-ibuprofen-glucuronide + Water → 2-hydroxy-S-ibuprofen + D-glucuronate + proton in the cytosol. 2-hydroxy-S-ibuprofen beta-glucuronidase, encoded by 1038844.18.741_56.peg.
- 2-Hydroxy Carbamazepine Glucuronide + Water → 2-Hydroxycarbamazepine + D-glucuronate in the cytosol. 2-Hydroxy Carbamazepine Glucuronide beta-glucuronidase, encoded by 1038844.18.741_56.peg.
- 2-Hydroxymetronidazole Glucuronide + Water → 2-Hydroxymetronidazole + D-glucuronate in the cytosol. 2-Hydroxymetronidazole Glucuronide beta-glucuronidase, encoded by 1038844.18.741_56.peg.
- 3-hydroxy S-ibuprofen-glucuronide + Water → 3-hydroxy S-ibuprofen + D-glucuronate + proton in the cytosol. 3-hydroxy S-ibuprofen beta-glucuronidase, encoded by 1038844.18.741_56.peg.
- 3-Hydroxy Carbamazepine Glucuronide + Water → 3-Hydroxycarbamazepine + D-glucuronate in the cytosol. 3-Hydroxy Carbamazepine Glucuronide beta-glucuronidase, encoded by 1038844.18.741_56.peg.
- 3-Hydroxydesloratadine Glucuronide + Water → 3-Hydroxydesloratadine + D-glucuronate in the cytosol. 3-Hydroxydesloratadine Glucuronide beta-glucuronidase, encoded by 1038844.18.741_56.peg.
- 3-Hydroxy N-Desethylamiodarone Glucuronide (3-Hydroxy_MDEA_Glc) (M15) + Water → 3-Hydroxy N-Desethylamiodarone (3-Hydroxy_MDEA) (M8) + D-glucuronate in the cytosol. 3-Hydroxy N-Desethylamiodarone Glucuronide (3-Hydroxy_MDEA_Glc) (M15) beta-glucuronidase, encoded by 1038844.18.741_56.peg.
- 3-Hydroxymorphinan O-Glucuronide + Water → 3-Hydroxymorphinan + D-glucuronate in the cytosol. 3-Hydroxymorphinan O-Glucuronide beta-glucuronidase, encoded by 1038844.18.741_56.peg.
- 4-Dehydroxytempol 1-O-Glucuronide + Water → 4-Dehydroxytempol + D-glucuronate + proton in the cytosol. 4-Dehydroxytempol 1-O-Glucuronide beta-glucuronidase, encoded by 1038844.18.741_56.peg.
- 4-OH-midazolam-glucuronide + Water → 4-OH-midazolam + D-glucuronate in the cytosol. 4-OH-midazolam-glucuronide beta-glucuronidase, encoded by 1038844.18.741_56.peg.
- 4-Hydroxydiclofenac Glucuronide + Water → 4-Hydroxydiclofenac + D-glucuronate + proton in the cytosol. 4-Hydroxydiclofenac Glucuronide beta-glucuronidase, encoded by 1038844.18.741_56.peg.
- 4-Hydroxybenzyl Ketoprofen Glucuronide + Water → 4-Hydroxybenzyl Ketoprofen + D-glucuronate + proton in the cytosol. 4-Hydroxybenzyl Ketoprofen Glucuronide beta-glucuronidase, encoded by 1038844.18.741_56.peg.
- 4-Hydroxy Levamisole Glucuronide + Water → 4-Hydroxy Levamisole (M1) + D-glucuronate in the cytosol. 4-Hydroxy Levamisole Glucuronide beta-glucuronidase, encoded by 1038844.18.741_56.peg.
- 4-Hydroxymethamphetamine Glucuronide + Water → 4-Hydroxymethamphetamine + D-glucuronate + proton in the cytosol. 4-Hydroxymethamphetamine Glucuronide beta-glucuronidase, encoded by 1038844.18.741_56.peg.
- 4-Hydroxypropranolol Glucuronide + Water → 4-Hydroxypropanolol + D-glucuronate in the cytosol. 4-Hydroxypropranolol Glucuronide beta-glucuronidase, encoded by 1038844.18.741_56.peg.
- 4-Hydroxy Triazolam Glucuronide + Water → 4-Hydroxytriazolam + D-glucuronate in the cytosol. 4-Hydroxy Triazolam Glucuronide beta-glucuronidase, encoded by 1038844.18.741_56.peg.
- 4-Hydroxyvoriconazole Glucuronide + Water → 4-Hydroxyvoriconazole + D-glucuronate + proton in the cytosol. 4-Hydroxyvoriconazole Glucuronide beta-glucuronidase, encoded by 1038844.18.741_56.peg.
- 5,6-Dihydro-5-fluorouracil + Nicotinamide adenine dinucleotide phosphate ⇌ 5-Fluorouracil + proton + Nicotinamide adenine dinucleotide phosphate - reduced in the cytosol. Dihydrouracil Dehydrogenase (NADP) (5,6-dihydro-fluorouracil), encoded by 1038844.18.1438_36.peg.
- 5-hydroxy-fluvastatin-glucuronide + Water → 5-hydroxy-fluvastatin + D-glucuronate in the cytosol. 5-hydroxy-fluvastatin-glucuronide beta-glucuronidase, encoded by 1038844.18.741_56.peg.
- 5-Hydroxy-Sulfapyridine-O-Glucuronide + Water → 5-Hydroxy-Sulfapyridine + D-glucuronate + proton in the cytosol. 5-Hydroxy-Sulfapyridine-O-Glucuronide beta-glucuronidase, encoded by 1038844.18.741_56.peg.
- 6-beta-OH-gliclazide-glucuronide + Water → 6-beta-OH-gliclazide + D-glucuronate in the cytosol. 6-beta-OH-gliclazide-glucuronide beta-glucuronidase, encoded by 1038844.18.741_56.peg.
- 6-hydroxy-fluvastatin-glucuronide + Water → 6-hydroxy-fluvastatin + D-glucuronate in the cytosol. 6-hydroxy-fluvastatin-glucuronide beta-glucuronidase, encoded by 1038844.18.741_56.peg.
- 7-beta-OH-gliclazide-glucuronide + Water → 7-beta-OH-gliclazide + D-glucuronate in the cytosol. 7-beta-OH-gliclazide beta-glucuronidase, encoded by 1038844.18.741_56.peg.
- 7-hydroxy-Efavirenz Glucuronide + Water → 7-hydroxy-Efavirenz + D-glucuronate + proton in the cytosol. 7-hydroxy-Efavirenz Glucuronide beta-glucuronidase, encoded by 1038844.18.741_56.peg.
- 8,14-Dihydroxyefavirenz Glucuronide + Water → 8,14-Dihydroxyefavirenz + D-glucuronate + proton in the cytosol. 8 14-Dihydroxyefavirenz Glucuronide beta-glucuronidase, encoded by 1038844.18.741_56.peg.
- 8-hydroxy-Efavirenz Glucuronide + Water → 8-hydroxy-Efavirenz + D-glucuronate + proton in the cytosol. 8-hydroxy-Efavirenz Glucuronide beta-glucuronidase, encoded by 1038844.18.741_56.peg.
- 5-Aminosalicylic Acid (Mesalamine) + Acetyl-CoA → N-Acetyl-5-Aminosalicylic Acid + Coenzyme A in the cytosol. 5-aminosalicylic acid acetylation, encoded by 1038844.18.537_48.peg.
- Acetaminophen glucuronide + Water → acetaminophen/ paracetamol + D-glucuronate in the cytosol. Acetaminophen glucuronide beta-glucuronidase, encoded by 1038844.18.741_56.peg.
- Acetaminophen Glucuronide + Water → acetaminophen/ paracetamol + D-glucuronate in the cytosol. Acetaminophen Glucuronide beta-glucuronidase, encoded by 1038844.18.741_56.peg.
- Acetyl 4-Aminobenzoylglycine Glucuronide + Water → Acetyl 4-Aminobenzoylglycine + D-glucuronate in the cytosol. Acetyl 4-Aminobenzoylglycine Glucuronide beta-glucuronidase, encoded by 1038844.18.741_56.peg.
- O2 [periplasm] + R788 (Fostamatinib) [periplasm] → Carbon dioxide [periplasm] + proton [cytosol] + hydrogenphosphate [cytosol] + R406 [periplasm]. Glycerone Phosphate Phosphohydrolase (Fostamatinib), periplasmatic, no gene assigned.
- 4-Hydroxyalprazolam Glucuronide + Water → 4-Hydroxyalprazolam + D-glucuronate in the cytosol. 4-Hydroxyalprazolam Glucuronide beta-glucuronidase, encoded by 1038844.18.741_56.peg.
- Alpha-Hydroxyalprazolam Glucuronide + Water → Alpha-Hydroxyalprazolam + D-glucuronate in the cytosol. Alpha-Hydroxyalprazolam Glucuronide beta-glucuronidase, encoded by 1038844.18.741_56.peg.
- Desmethylalfentanil Glucuronide (AM14 Glucuronide) + Water → Desmethylalfentanil (AM14) + D-glucuronate + proton in the cytosol. Desmethylalfentanil Glucuronide (AM14 Glucuronide) beta-glucuronidase, encoded by 1038844.18.741_56.peg.
- AM1c-glucuronide (cyclosporine) + Water → AM1c (cyclosporine) + D-glucuronate in the cytosol. AM1c-glucuronide (cyclosporine) beta-glucuronidase, encoded by 1038844.18.741_56.peg.
- N-(4-Hydroxyphenyl)Propanamide Glucuronide (AM5 Glucuronide) + Water → N-(4-Hydroxyphenyl)Propanamide (AM5) + D-glucuronate + proton in the cytosol. N-(4-Hydroxyphenyl)Propanamide Glucuronide (AM5 Glucuronide) beta-glucuronidase, encoded by 1038844.18.741_56.peg.
- Desmethylnoralfentanil Glucuronide (AM6 Glucuronide) + Water → Desmethylnoralfentanil (AM6) + D-glucuronate + proton in the cytosol. Desmethylnoralfentanil Glucuronide (AM6 Glucuronide) beta-glucuronidase, encoded by 1038844.18.741_56.peg.
- Carboxylamiodarone Glucuronide (M19) + Water → Carboxylamiodarone (M12) + D-glucuronate + proton in the cytosol. Carboxylamiodarone Glucuronide (M19) beta-glucuronidase, encoded by 1038844.18.741_56.peg.
- Amiodarone Glucuronide (M16) + Water → Amiodarone + D-glucuronate + proton in the cytosol. Amiodarone Glucuronide (M16) beta-glucuronidase, encoded by 1038844.18.741_56.peg.
- Amantadine M6 Glucuronide + Water → Oxidation Product Of M3 M6 + D-glucuronate in the cytosol. Amantadine M6 Glucuronide beta-glucuronidase, encoded by 1038844.18.741_56.peg.
- 4-Aminobenzoylglycine Glucuronide + Water → 4-Aminobenzoylglycine + D-glucuronate in the cytosol. 4-Aminobenzoylglycine Glucuronide beta-glucuronidase, encoded by 1038844.18.741_56.peg.
- atorvastatin-acyl-glucuronide / G2 → atorvastatin-lactone + D-glucuronate in the cytosol. atorvastatin-acyl-glucuronide / G2 beta-glucuronidase, encoded by 1038844.18.741_56.peg.
- atorvastatin-ether-glucuronide -G1 + 2 Water → atorvastatin-acid + 2 D-glucuronate in the cytosol. atorvastatin-ether-glucuronide -G1 beta-glucuronidase, encoded by 1038844.18.741_56.peg.
- atorvastatin-lactone-ether-glucuronide / G3 + Water → atorvastatin-lactone + D-glucuronate in the cytosol. atorvastatin-lactone-ether-glucuronide / G3 beta-glucuronidase, encoded by 1038844.18.741_56.peg.
- Bis-(P-Hydroxy-Phenyl)-Pyridyl-2-Methane Glucuronide + Water → (Bis-(P-Hydroxyphenyl)-Pyridyl-2-Methane + D-glucuronate + proton in the cytosol. Bis-(P-Hydroxy-Phenyl)-Pyridyl-2-Methane Glucuronide beta-glucuronidase, encoded by 1038844.18.741_56.peg.
- BILR M10 + Water → BILR 355 + D-glucuronate + proton in the cytosol. BILR M10 beta-glucuronidase, encoded by 1038844.18.741_56.peg.
- BILR M12 + Water → BILR M7 + D-glucuronate + proton in the cytosol. BILR M12 beta-glucuronidase, encoded by 1038844.18.741_56.peg.
- BILR M15 + Water → BILR M14 + D-glucuronate + proton in the cytosol. BILR M15 beta-glucuronidase, encoded by 1038844.18.741_56.peg.
- BILR M16 + Water → BILR 355 + D-glucuronate + proton in the cytosol. BILR M16 beta-glucuronidase, encoded by 1038844.18.741_56.peg.
- Bosentan Glucuronide + Water → Bosentan + D-glucuronate + proton in the cytosol. Bosentan Glucuronide beta-glucuronidase, encoded by 1038844.18.741_56.peg.
- Benzoic Acid Glucuronide + Water → benzoate + D-glucuronate + proton in the cytosol. Benzoic Acid Glucuronide beta-glucuronidase, encoded by 1038844.18.741_56.peg.
- Chloramphenicol [periplasm] + proton [cytosol] + Nicotinamide adenine dinucleotide phosphate - reduced [cytosol] ⇌ Water [cytosol] + Nicotinamide adenine dinucleotide phosphate [cytosol] + Nitrosochloramphenicol [periplasm]. Chloramphenicol Microbiota nitroreduction, periplasmatic, no gene assigned.
- S-carboxy ibuprofen glucuronide + Water → S-carboxy ibuprofen + D-glucuronate + proton in the cytosol. S-carboxy ibuprofen beta-glucuronidase, encoded by 1038844.18.741_56.peg.
- Carbamazepine Glucuronide + Water → Carbamazepine + D-glucuronate in the cytosol. Carbamazepine Glucuronide beta-glucuronidase, encoded by 1038844.18.741_56.peg.
- 4 proton [cytosol] + 0.5 O2 [cytosol] + Ubiquinol-8 [cytosol] → Water [cytosol] + 4 proton [periplasm] + Ubiquinone-8 [cytosol]. Cytochrome Cbb3 oxidase (Ubiquinol), periplasmatic, no gene assigned.
- CD6168 Glucuronide + Water → CD6168 + D-glucuronate + 2 proton in the cytosol. CD6168 Glucuronide beta-glucuronidase, encoded by 1038844.18.741_56.peg.
- Chloramphenicol 3-Glucuronide + Water → Chloramphenicol + D-glucuronate in the cytosol. Chloramphenicol 3-Glucuronide beta-glucuronidase, encoded by 1038844.18.741_56.peg.
- Carboxycelecoxib Glucuronide + Water → Carboxycelecoxib + D-glucuronate + proton in the cytosol. Carboxycelecoxib Glucuronide beta-glucuronidase, encoded by 1038844.18.741_56.peg.
- Celecoxib Glucuronide + Water → Celecoxib + D-glucuronate in the cytosol. Celecoxib Glucuronide beta-glucuronidase, encoded by 1038844.18.741_56.peg.
- Clopidogrel Acyl-Beta-D-Glucuronide + Water → Clopidogrel Carboxylic Acid + D-glucuronate in the cytosol. Clopidogrel Acyl-Beta-D-Glucuronide beta-glucuronidase, encoded by 1038844.18.741_56.peg.
- cerivastatin-M1-glucuronide + Water → cerivastatin-M1 + D-glucuronate in the cytosol. cerivastatin-M1-glucuronide beta-glucuronidase, encoded by 1038844.18.741_56.peg.
- cerivastatin-M23-glucuronide + Water → cerivastatin-M23 + D-glucuronate in the cytosol. cerivastatin-M23-glucuronide beta-glucuronidase, encoded by 1038844.18.741_56.peg.
- Clonazepam [periplasm] + 3 proton [cytosol] + 3 Nicotinamide adenine dinucleotide phosphate - reduced [cytosol] ⇌ 7-Aminoclonazepam [periplasm] + 2 Water [cytosol] + 3 Nicotinamide adenine dinucleotide phosphate [cytosol]. Clonazepam Microbiota nitroreduction, periplasmatic, no gene assigned.
- Deaminated Amiodarone Glucuronide (M14) + Water → Deaminated Amiodarone (M5) + D-glucuronate in the cytosol. Deaminated Amiodarone Glucuronide (M14) beta-glucuronidase, encoded by 1038844.18.741_56.peg.
- Diclofenac Acyl Glucuronide + Water → Diclofenac + D-glucuronate + proton in the cytosol. Diclofenac Acyl Glucuronide beta-glucuronidase, encoded by 1038844.18.741_56.peg.
- Di-N-Desethylamiodarone Glucuronide Conjugate (DDEA_Glc) + Water → Di-N-Desethylamiodarone (DDEA) + D-glucuronate in the cytosol. Di-N-Desethylamiodarone Glucuronide Conjugate (DDEA_Glc) beta-glucuronidase, encoded by 1038844.18.741_56.peg.
- Desmethylastemozole Glucuronide + Water → Desmethylastemizole + D-glucuronate in the cytosol. Desmethylastemozole Glucuronide beta-glucuronidase, encoded by 1038844.18.741_56.peg.
- Digoxin 16-Glucuronide + Water → Digoxin + D-glucuronate + proton in the cytosol. Digoxin 16-Glucuronide beta-glucuronidase, encoded by 1038844.18.741_56.peg.
- Deleobuvir Glucuronide + Water → Deleobuvir + D-glucuronate + 2 proton in the cytosol. Deleobuvir Glucuronide beta-glucuronidase, encoded by 1038844.18.741_56.peg.
- Donepezil Metabolite M11 + Water → 6-O-Desmethyldonepezil + D-glucuronate in the cytosol. Donepezil Metabolite M11 beta-glucuronidase, encoded by 1038844.18.741_56.peg.
- Donepezil Metabolite M12 + Water → 5-O-Desmethyl Donepezil + D-glucuronate in the cytosol. Donepezil Metabolite M12 beta-glucuronidase, encoded by 1038844.18.741_56.peg.
- Donepezil Metabolite M13 + Water → Donepezil Metabolite M9 + D-glucuronate in the cytosol. Donepezil Metabolite M13 beta-glucuronidase, encoded by 1038844.18.741_56.peg.
- Donepezil Metabolite M14 + Water → Donepezil Metabolite M9 + D-glucuronate in the cytosol. Donepezil Metabolite M14 beta-glucuronidase, encoded by 1038844.18.741_56.peg.
- Etravarine Dihydroxylated Glucuronide + Water → Etravarine Dihydroxylated (M4, M5, M6) + D-glucuronate + proton in the cytosol. Etravarine Dihydroxylated Glucuronide beta-glucuronidase, encoded by 1038844.18.741_56.peg.
- Dihydroxyvoriconazole Glucuronide + Water → Dihydroxyvoriconazole + D-glucuronate + proton in the cytosol. Dihydroxyvoriconazole Glucuronide beta-glucuronidase, encoded by 1038844.18.741_56.peg.
- Dextrorphan O-Glucuronide + Water → Dextrorphan + D-glucuronate + proton in the cytosol. Dextrorphan O-Glucuronide beta-glucuronidase, encoded by 1038844.18.741_56.peg.
- Efavirenz Glucuronide + Water → Efavirenz + D-glucuronate + proton in the cytosol. Efavirenz Glucuronide beta-glucuronidase, encoded by 1038844.18.741_56.peg.
- Eltrombopag Glucuronide (M2) + Water → Eltrombopag + D-glucuronate + proton in the cytosol. Eltrombopag Glucuronide (M2) beta-glucuronidase, encoded by 1038844.18.741_56.peg.
- Eltrombopag M4 (Glucuronide Conjugate) + Water → D-glucuronate + proton + Sb_Y (Intermediate Of M4) in the cytosol. Eltrombopag M4 (Glucuronide Conjugate) beta-glucuronidase, encoded by 1038844.18.741_56.peg.
- 17beta-estradiol 3-glucosiduronic acid + Water → Estradiol c + D-glucuronate + proton in the cytosol. Estradiol-17-glucuronide beta-glucuronidase, encoded by 1038844.18.741_56.peg.
- 16-Glucuronide-estriol + Water → Estriol c + D-glucuronate + proton in the cytosol. Estriol-16-glucuronide beta-glucuronidase, encoded by 1038844.18.741_56.peg.
- estrone 3-glucosiduronic acid + Water → Estrone cytosol + D-glucuronate + proton in the cytosol. Estrone-3-glucuronide beta-glucuronidase, encoded by 1038844.18.741_56.peg.
- Ezetimibe Glucuronide + Water → Ezetimibe + D-glucuronate in the cytosol. Ezetimibe Glucuronide beta-glucuronidase, encoded by 1038844.18.741_56.peg.
- 5-Fluorocytosine + Water + proton → 5-Fluorouracil + Ammonium in the cytosol. Cytosine Deaminase (5-Fluorocytosine), encoded by 1038844.18.4390.peg.
- 5-Fluorocytosine + Water + proton → 5-Fluorouracil + Ammonium in the periplasm. Cytosine Deaminase (5-Fluorocytosine), periplasmatic, no gene assigned.
- fluvstatin-glucuronide + Water → fluvastatin + D-glucuronate in the cytosol. fluvstatin-glucuronide beta-glucuronidase, encoded by 1038844.18.741_56.peg.
- des-isopropyl-dihydro-fluvastatin-tetranor-glucuronide + Water → des-isopropyl-dihydro-fluvastatin-tetranor + D-glucuronate in the cytosol. des-isopropyl-dihydro-fluvastatin-tetranor-glucuronide beta-glucuronidase, encoded by 1038844.18.741_56.peg.
- Galantamine Glucuronide + Water → D-glucuronate + Galantamine in the cytosol. Galantamine Glucuronide beta-glucuronidase, encoded by 1038844.18.741_56.peg.
- Gemfibrozil 1-O-Beta-Glucuronide + Water → D-glucuronate + Gemfibrozil + proton in the cytosol. Gemfibrozil 1-O-Beta-Glucuronide beta-glucuronidase, encoded by 1038844.18.741_56.peg.
- M3 Glucuronide + Water → D-glucuronate + Gemfibrozil M3 (Benzoic Acid Metabolite) + proton in the cytosol. M3 Glucuronide beta-glucuronidase, encoded by 1038844.18.741_56.peg.
- M2 Glucuronide + Water → D-glucuronate + Gemfibrozil M2 (Benzyl Alcohol Metabolite) + proton in the cytosol. M2 Glucuronide beta-glucuronidase, encoded by 1038844.18.741_56.peg.
- M1 Glucuronide + Water → D-glucuronate + Gemfibrozil M1 (4-Ring Hydroxylated Metabolite) + proton in the cytosol. M1 Glucuronide beta-glucuronidase, encoded by 1038844.18.741_56.peg.
- glucuronide-thiomethyl-acetaminophen conjugate + Water → D-glucuronate + thiomethyl-conjugate-acetaminophen in the cytosol. glucuronide-thiomethyl-acetaminophen conjugate beta-glucuronidase, encoded by 1038844.18.741_56.peg.
- ATP [cytosol] + Water [cytosol] + potassium [periplasm] → ADP [cytosol] + proton [periplasm] + potassium [cytosol] + hydrogenphosphate [cytosol]. H+/K+ Gastric/Non-Gastric P-ATPase And ABC ATPase, periplasmatic (EC 3.6.3.10, 3.6.3.12), no gene assigned.
- Water + Hesperetin 3,7-Diglucuronide → D-glucuronate + Hesperetin 7-O-Glucuronide (Aglycone Of Hesperidin) in the cytosol. Hesperetin 3 7-Diglucuronide beta-glucuronidase, encoded by 1038844.18.741_56.peg.
- Water + Hesperetin 7-O-Glucuronide (Aglycone Of Hesperidin) → D-glucuronate + Hesperetin in the cytosol. Hesperetin 7-O-Glucuronide (Aglycone Of Hesperidin) beta-glucuronidase, encoded by 1038844.18.741_56.peg.
- Water + Hesperetin 3,7-Diglucuronide → D-glucuronate + Hesperetin 3-O-Glucuronide (Aglycone Of Hesperidin) in the cytosol. Hesperetin 3 7-Diglucuronide beta-glucuronidase, encoded by 1038844.18.741_56.peg.
- Water + Hesperetin 3-O-Glucuronide (Aglycone Of Hesperidin) → D-glucuronate + Hesperetin in the cytosol. Hesperetin 3-O-Glucuronide (Aglycone Of Hesperidin) beta-glucuronidase, encoded by 1038844.18.741_56.peg.
- Water + Hesperetin 3-O-Glucuronide 7-Sulfate → D-glucuronate + proton + Hesperetin 7-O-Sulfate in the cytosol. Hesperetin 3-O-Glucuronide 7-Sulfate beta-glucuronidase, encoded by 1038844.18.741_56.peg.
- Water + Hesperetin 7-O-Glucuronide 3-Sulfate → D-glucuronate + proton + Hesperetin 3-O-Sulfate in the cytosol. Hesperetin 7-O-Glucuronide 3-Sulfate beta-glucuronidase, encoded by 1038844.18.741_56.peg.
- Water + ibuprofen acyl glucuronide → D-glucuronate + proton + ibuprofen-S in the cytosol. ibuprofen acyl glucuronide beta-glucuronidase, encoded by 1038844.18.741_56.peg.
- Water + Indomethacin Glucuronide → D-glucuronate + proton + Indomethacin in the cytosol. Indomethacin Glucuronide beta-glucuronidase, encoded by 1038844.18.741_56.peg.
- Water + Indanyl Glucuronide M1 → D-glucuronate + proton + Indinavir in the cytosol. Indanyl Glucuronide M1 beta-glucuronidase, encoded by 1038844.18.741_56.peg.
- Acetyl-CoA + Isoniazid ⇌ N-Acetylisoniazid + Coenzyme A in the cytosol. 5-aminosalicylic acid acetylation, encoded by 1038844.18.537_48.peg.
- Water + Isosorbide 5-Mononitrate 2-Beta-D-Glucuronide → D-glucuronate + Isosorbide 5-Mononitrate in the cytosol. Isosorbide 5-Mononitrate 2-Beta-D-Glucuronide beta-glucuronidase, encoded by 1038844.18.741_56.peg.
- Water + Ketoprofen Glucuronide → D-glucuronate + proton + Ketoprofen (2-(3-Benzoylphenyl)Propionic Acid) in the cytosol. Ketoprofen Glucuronide beta-glucuronidase, encoded by 1038844.18.741_56.peg.
- Water + Losartan-N1-glucuronide → D-glucuronate + proton + Losartan in the cytosol. Losartan-N1-glucuronide beta-glucuronidase, encoded by 1038844.18.741_56.peg.
- Water + Losartan-M4 (glucuronide derivative) → D-glucuronate + proton + Losartan-E3174/ losartan-M6 in the cytosol. Losartan-M4 (glucuronide derivative) beta-glucuronidase, encoded by 1038844.18.741_56.peg.
- Water + Losartan-N2-glucuronide / Losartan-M7 → D-glucuronate + proton + Losartan in the cytosol. Losartan-N2-glucuronide / Losartan-M7 beta-glucuronidase, encoded by 1038844.18.741_56.peg.
- Water + Midazolam-Glucuronide → D-glucuronate + proton + Midazolam in the cytosol. Midazolam-glucuronide beta-glucuronidase, encoded by 1038844.18.741_56.peg.
- Water + Midazolam Glucuronide → D-glucuronate + Midazolam in the cytosol. Midazolam Glucuronide beta-glucuronidase, encoded by 1038844.18.741_56.peg.
- Water + Misonidazole Glucuronide → D-glucuronate + Misonidazole in the cytosol. Misonidazole Glucuronide beta-glucuronidase, encoded by 1038844.18.741_56.peg.
- Water + Morphine 3-Glucuronide → D-glucuronate + proton + Morphine in the cytosol. Morphine 3-Glucuronide beta-glucuronidase, encoded by 1038844.18.741_56.peg.
- Water + Morphine 6-Glucuronide → D-glucuronate + proton + Morphine in the cytosol. Morphine 6-Glucuronide beta-glucuronidase, encoded by 1038844.18.741_56.peg.
- Water + Metronidazole Beta-D-Glucuronide → D-glucuronate + Metronidazole in the cytosol. Metronidazole Beta-D-Glucuronide beta-glucuronidase, encoded by 1038844.18.741_56.peg.
- Water + Nisoldipine (M5) Glucuronide → D-glucuronate + proton + Nisoldipine (M5) in the cytosol. Nisoldipine (M5) Glucuronide beta-glucuronidase, encoded by 1038844.18.741_56.peg.
- Water + proton + Norverapamil Glucuronide → D-glucuronate + Norverapamil in the cytosol. Norverapamil Glucuronide beta-glucuronidase, encoded by 1038844.18.741_56.peg.
- Norverapamil [cytosol] → Norverapamil [periplasm]. beta-glucuronidase reaction product export Norverapamil, periplasmatic, no gene assigned.
- 3 proton [periplasm] + 3 Nicotinamide adenine dinucleotide phosphate - reduced [cytosol] + Nitrazepam, Benzalin, Neozepam [periplasm] ⇌ 7-Amino Nitrozepam [periplasm] + 2 Water [periplasm] + 3 Nicotinamide adenine dinucleotide phosphate [cytosol]. Nitrazepam Microbiota nitroreduction, periplasmatic, no gene assigned.
- N-Hydroxylated Phenacetin Glucuronide + Water → N-Hydroxylated Phenacetin + D-glucuronate in the cytosol. N-Hydroxylated Phenacetin Glucuronide beta-glucuronidase, encoded by 1038844.18.741_56.peg.
- Water + O-Desmethylepigalantamine Glucuronide → D-glucuronate + O-Desmethylepigalantamine in the cytosol. O-Desmethylepigalantamine Glucuronide beta-glucuronidase, encoded by 1038844.18.741_56.peg.
- Water + O-Desmethylgalantamine Glucuronide → D-glucuronate + O-Desmethylgalantamine in the cytosol. O-Desmethylgalantamine Glucuronide beta-glucuronidase, encoded by 1038844.18.741_56.peg.
- Water + Etravarine Monohydroxylated Glucuronide (M7) → D-glucuronate + proton + Etravarine Monohydroxylated (M1, M2, M3) in the cytosol. Etravarine Monohydroxylated Glucuronide (M7) beta-glucuronidase, encoded by 1038844.18.741_56.peg.
- Water + Phenobarbital O-Glucuronide → D-glucuronate + P-Hydroxyphenobarbital in the cytosol. Phenobarbital O-Glucuronide beta-glucuronidase, encoded by 1038844.18.741_56.peg.
- Water + 3-(3-Hydroxyphenyl)Propionate Glucuronide → D-glucuronate + p-hydroxyphenylpropionic acid in the cytosol. 3-(3-Hydroxyphenyl)Propionate Glucuronide beta-glucuronidase, encoded by 1038844.18.741_56.peg.
- Water + Phenacetin Glucuronide → N-Hydroxylated Phenacetin + D-glucuronate in the cytosol. Phenacetin Glucuronide beta-glucuronidase, encoded by 1038844.18.741_56.peg.
- Water + Probenecid Acyl Beta-D-Glucuronide → D-glucuronate + proton + Probenecid in the cytosol. Probenecid Acyl Beta-D-Glucuronide beta-glucuronidase, encoded by 1038844.18.741_56.peg.
- Water + Prontosil Glucuronide → D-glucuronate + Prontosil in the cytosol. Prontosil Glucuronide beta-glucuronidase, encoded by 1038844.18.741_56.peg.
- Water + Propranolol Glucuronide → D-glucuronate + Propranolol in the cytosol. Propranolol Glucuronide beta-glucuronidase, encoded by 1038844.18.741_56.peg.
- Water + Paroxetine Mii Glucuronide → D-glucuronate + proton + Paroxetine Mii in the cytosol. Paroxetine Mii Glucuronide beta-glucuronidase, encoded by 1038844.18.741_56.peg.
- Water + Paroxetine Mi Glucuronide → D-glucuronate + proton + Paroxetine Mi in the cytosol. Paroxetine Mi Glucuronide beta-glucuronidase, encoded by 1038844.18.741_56.peg.
- 2 Water + pitavastatin-glucuronide → 2 D-glucuronate + 2 proton + pitavastatin in the cytosol. pitavastatin-glucuronide beta-glucuronidase, encoded by 1038844.18.741_56.peg.
- Water + pravastatin glucuronide → D-glucuronate + pravastatin in the cytosol. pravastatin glucuronide beta-glucuronidase, encoded by 1038844.18.741_56.peg.
- Water + Lactam N-Glucuronide Of R406 → D-glucuronate + proton + R406 in the cytosol. Lactam N-Glucuronide Of R406 beta-glucuronidase, encoded by 1038844.18.741_56.peg.
- Water + Glucuronide R529 → D-glucuronate + proton + R529 in the cytosol. Glucuronide R529 beta-glucuronidase, encoded by 1038844.18.741_56.peg.
- Water + regorafenib-N-ß-glucuronide → D-glucuronate + proton + Regorafenib in the cytosol. Regorafenib-glucuronide beta-glucuronidase, encoded by 1038844.18.741_56.peg.
- Water + Repaglinide Acyl-Beta-D-Glucuronide → D-glucuronate + proton + Repaglinide in the cytosol. Repaglinide Acyl-Beta-D-Glucuronide beta-glucuronidase, encoded by 1038844.18.741_56.peg.
- Water + SKF 104557 Carbamyl Glucuronide → Carbon dioxide + D-glucuronate + proton + SKF 104557 (N-Despropyl Ropinirole) in the cytosol. SKF 104557 Carbamyl Glucuronide beta-glucuronidase, encoded by 1038844.18.741_56.peg.
- Water + SKF 96990 Glucuronide → D-glucuronate + SKF 96990 in the cytosol. SKF 96990 Glucuronide beta-glucuronidase, encoded by 1038844.18.741_56.peg.
- Water + SKF 89124 Glucuronide → D-glucuronate + Hydroxy Ropinirole in the cytosol. SKF 89124 Glucuronide beta-glucuronidase, encoded by 1038844.18.741_56.peg.
- 2 Water + rosuvastatin-glucuronide → 2 D-glucuronate + 2 proton + rosuvastatin in the cytosol. rosuvastatin-glucuronide beta-glucuronidase, encoded by 1038844.18.741_56.peg.
- R-6-Hydroxywarfarin Glucuronate + Water → R-6-Hydroxywarfarin + D-glucuronate + 2 proton in the cytosol. R-6-Hydroxywarfarin Glucuronate beta-glucuronidase, encoded by 1038844.18.741_56.peg.
- R-7-Hydroxy Warfarin Glucuronate + Water → R-7-Hydroxywarfarin + D-glucuronate + 2 proton in the cytosol. R-7-Hydroxy Warfarin Glucuronate beta-glucuronidase, encoded by 1038844.18.741_56.peg.
- R-8-Hydroxywarfarin Glucuronate + Water → R-8-Hydroxywarfarin + D-glucuronate + 2 proton in the cytosol. R-8-Hydroxywarfarin Glucuronate beta-glucuronidase, encoded by 1038844.18.741_56.peg.
- Water + SCH 488128 → Ezetimibe + D-glucuronate in the cytosol. SCH 488128 beta-glucuronidase, encoded by 1038844.18.741_56.peg.
- Water + SCH 57871 Glucuronide → D-glucuronate + SCH 57871 in the cytosol. SCH 57871 Glucuronide beta-glucuronidase, encoded by 1038844.18.741_56.peg.
- 2-Demethylmenaquinol 8 [cytosol] + selenate [periplasm] → 2-Demethylmenaquinone 8 [cytosol] + Water [periplasm] + selenite [periplasm]. Selenate reductase (2-demethylmenaquinone), periplasmatic, no gene assigned.
- Menaquinol 8 [cytosol] + selenate [periplasm] → Water [periplasm] + Menaquinone 8 [cytosol] + selenite [periplasm]. Selenate reductase (Menaquinol), periplasmatic, no gene assigned.
- Water + Nw 1689 Acyl Glucuronide → D-glucuronate + proton + Nw 1689 (N-Dealkylated Safinamide) in the cytosol. Nw 1689 Acyl Glucuronide beta-glucuronidase, encoded by 1038844.18.741_56.peg.
- Water + Sulfathiazole Glucuronide → D-glucuronate + Sulfathiazole in the cytosol. Sulfathiazole Glucuronide beta-glucuronidase, encoded by 1038844.18.741_56.peg.
- Water + simvastatin-acyl-glucuronide → D-glucuronate + proton + simvastatin dihydroxy acid form in the cytosol. simvastatin-acyl-glucuronide beta-glucuronidase, encoded by 1038844.18.741_56.peg.
- Water + 2-Sulfamoylacetylphenol Glucuronide → D-glucuronate + proton + 2-Sulfamoylacetylphenol in the cytosol. 2-Sulfamoylacetylphenol Glucuronide beta-glucuronidase, encoded by 1038844.18.741_56.peg.
- Water + SN38 glucuronide → D-glucuronate + proton + SN-38 in the cytosol. SN38 glucuronide beta-glucuronidase, encoded by 1038844.18.741_56.peg.
- Water + Sulfinpyrazone Glucuronide → D-glucuronate + Sulfinpyrazone in the cytosol. Sulfinpyrazone Glucuronide beta-glucuronidase, encoded by 1038844.18.741_56.peg.
- Water + Sulfinpyrazone Sulfone Glucuronide → D-glucuronate + Sulfinpyrazone Sulfone in the cytosol. Sulfinpyrazone Sulfone Glucuronide beta-glucuronidase, encoded by 1038844.18.741_56.peg.
- Water + Sitagliptin M3 (Ether Glucuronide Conjugate Of A Hydroxylated Derivative) → D-glucuronate + Sitagliptin in the cytosol. Sitagliptin M3 (Ether Glucuronide Conjugate Of A Hydroxylated Derivative) beta-glucuronidase, encoded by 1038844.18.741_56.peg.
- Water + proton + Sitagliptin M4 (N-Carbomyl Glucuronide Conjugate) → Carbon dioxide + D-glucuronate + Sitagliptin in the cytosol. Sitagliptin M4 (N-Carbomyl Glucuronide Conjugate) beta-glucuronidase, encoded by 1038844.18.741_56.peg.
- S-4-Hydroxywarfarin Glucuronate + Water → S-4-Hydroxywarfarin + D-glucuronate + 2 proton in the cytosol. S-4-Hydroxywarfarin Glucuronate beta-glucuronidase, encoded by 1038844.18.741_56.peg.
- S-6-Hydroxywarfarin Glucuronate + Water → S-6-Hydroxywarfarin + D-glucuronate + 2 proton in the cytosol. S-6-Hydroxywarfarin Glucuronate beta-glucuronidase, encoded by 1038844.18.741_56.peg.
- Water + N-(2-Methyl-3-Chlorophenyl)-Anthranilic Acid → D-glucuronate + proton + Tolfenamic Acid in the cytosol. N-(2-Methyl-3-Chlorophenyl)-Anthranilic Acid beta-glucuronidase, encoded by 1038844.18.741_56.peg.
- Water + Troglitazone Glucuronide → D-glucuronate + Troglitazone in the cytosol. Troglitazone Glucuronide beta-glucuronidase, encoded by 1038844.18.741_56.peg.
- 2 proton [periplasm] + Nicotinamide adenine dinucleotide - reduced [cytosol] + Nicotinamide adenine dinucleotide phosphate [cytosol] → 2 proton [cytosol] + Nicotinamide adenine dinucleotide [cytosol] + Nicotinamide adenine dinucleotide phosphate - reduced [cytosol]. NAD(P) transhydrogenase, periplasmatic (EC 1.6.1.1), no gene assigned.
- Water + N-(2-Hydroxymethyl-3-Chlorophenyl)-Anthranilic Acid → D-glucuronate + proton + Tolfenamic Acid 2 in the cytosol. N-(2-Hydroxymethyl-3-Chlorophenyl)-Anthranilic Acid beta-glucuronidase, encoded by 1038844.18.741_56.peg.
- Water + N-(2-Hydroxymethyl-3-Chloro-4-Hydroxyphenyl)-Anthranilic Acid → D-glucuronate + proton + Tolfenamic Acid 2A in the cytosol. N-(2-Hydroxymethyl-3-Chloro-4-Hydroxyphenyl)-Anthranilic Acid beta-glucuronidase, encoded by 1038844.18.741_56.peg.
- Water + N-(2-Formyl-3-Chlorophenyl) Anthranilic Acid → D-glucuronate + proton + Tolfenamic Acid 3 in the cytosol. N-(2-Formyl-3-Chlorophenyl) Anthranilic Acid beta-glucuronidase, encoded by 1038844.18.741_56.peg.
- Water + Tolfenamic Acid M4A → D-glucuronate + proton + Tolfenamic Acid 1A in the cytosol. Tolfenamic Acid M4A beta-glucuronidase, encoded by 1038844.18.741_56.peg.
- Water + N-(2-Methyl-3- Chloro-4-Hydroxyphenyl)-Anthranilic Acid → D-glucuronate + proton + Tolfenamic Acid 1A in the cytosol. N-(2-Methyl-3- Chloro-4-Hydroxyphenyl)-Anthranilic Acid beta-glucuronidase, encoded by 1038844.18.741_56.peg.
- Water + Tolfenamic Acid M5A → D-glucuronate + Tolfenamic Acid 1B in the cytosol. Tolfenamic Acid M5A beta-glucuronidase, encoded by 1038844.18.741_56.peg.
- Water + Tolfenamic Acid M5B → D-glucuronate + N-(2-Methyl-3-Chloro-5-Hydroxyphenyl)-Anthranilic Acid in the cytosol. Tolfenamic Acid M5B beta-glucuronidase, encoded by 1038844.18.741_56.peg.
- Water + N-(2-Methyl-3-Chloro-5-Hydroxyphenyl)-Anthranilic Acid → D-glucuronate + proton + Tolfenamic Acid 1B in the cytosol. N-(2-Methyl-3-Chloro-5-Hydroxyphenyl)-Anthranilic Acid beta-glucuronidase, encoded by 1038844.18.741_56.peg.
- Water + N-(2-Carboxy-3-Chlorophenyl)-Anthranilic Acid → D-glucuronate + proton + Tolfenamic Acid 4 in the cytosol. N-(2-Carboxy-3-Chlorophenyl)-Anthranilic Acid beta-glucuronidase, encoded by 1038844.18.741_56.peg.
- Water + N-(2-Methyl-3-Chloro-4-Metoxyphenyl)-Anthranilic Acid → D-glucuronate + proton + Tolfenamic Acid 1X in the cytosol. N-(2-Methyl-3-Chloro-4-Metoxyphenyl)-Anthranilic Acid beta-glucuronidase, encoded by 1038844.18.741_56.peg.
- Water + Telmisartan Glucuronide → D-glucuronate + proton + Telmisartan in the cytosol. Telmisartan Glucuronide beta-glucuronidase, encoded by 1038844.18.741_56.peg.
- Water + Tolcapone N-Acetyl Amino Glucuronide → D-glucuronate + Tolcapone N-Acetyl Amino Metabolite in the cytosol. Tolcapone N-Acetyl Amino Glucuronide beta-glucuronidase, encoded by 1038844.18.741_56.peg.
- Water + Tolcapone Amine Glucuronide → D-glucuronate + Tolcapone Amine Derivative in the cytosol. Tolcapone Amine Glucuronide beta-glucuronidase, encoded by 1038844.18.741_56.peg.
- Water + Tolcapone 3-Beta-D-Glucuronide → D-glucuronate + Tolcapone in the cytosol. Tolcapone 3-Beta-D-Glucuronide beta-glucuronidase, encoded by 1038844.18.741_56.peg.
- Water + Tempol 1-O-Glucuronide And 4-O-Glucoside → D-glucuronate + proton + Tempol 4-O-Glucoside in the cytosol. Tempol 1-O-Glucuronide And 4-O-Glucoside beta-glucuronidase, encoded by 1038844.18.741_56.peg.
- Water + Tempol 4-O-Glucuronide → D-glucuronate + proton + Tempol Hydroxylamine in the cytosol. Tempol 4-O-Glucuronide beta-glucuronidase, encoded by 1038844.18.741_56.peg.
- Water + thiomethyl-sulphoxide-acetaminophen-glucuronide → D-glucuronate + thiomethyl-sulphoxide-conjugate-acetaminophen in the cytosol. thiomethyl-sulphoxide-acetaminophen-glucuronide beta-glucuronidase, encoded by 1038844.18.741_56.peg.
- 2 S-Adenosyl-L-homocysteine + Eltrombopag M3 (Glucuronide Conjugate) + 4 proton + 2 Nicotinamide adenine dinucleotide - reduced → 2 S-Adenosyl-L-methionine + D-glucuronate + 2 Nicotinamide adenine dinucleotide + Sb-611855 (Intermediate Of M3) in the cytosol. Eltrombopag M3 (Glucuronide Conjugate) beta-glucuronidase, encoded by 1038844.18.741_56.peg.
- S-Adenosyl-L-methionine + glucuronide-conjugate of 3-methoxy-acetaminophen + Water → 3-methoxy-acetaminophen + S-Adenosyl-L-homocysteine + D-glucuronate + proton in the cytosol. glucuronide-conjugate of 3-methoxy-acetaminophen beta-glucuronidase, encoded by 1038844.18.741_56.peg.

Genes: 1038844.18.741_56.peg, 1038844.18.1438_36.peg, 1038844.18.537_48.peg, 1038844.18.4390.peg